One subsystem of 1287066.3 (emmamglass/PATHGENN), a genome-scale metabolic model of Enterococcus faecalis DENG1: 6 reactions and 7 genes.
The model file names no subsystems; reactions are grouped by the subsystem or pathway that their identifiers have in BiGG, VMH, KEGG or MetaCyc, so a group may be only a fragment of its pathway.
Gene identifiers with a prefix, such as efs:EFS1_1418, appear to be sequence matches in KEGG and can belong to other species.

- Butyrate + ATP <=> Butanoylphosphate + ADP in the cytosol. Atp:Butanoate 1-Phosphotransferase (EC 2.7.2.7), encoded by efs:EFS1_1418.
- Phosphate + Butyryl-CoA <=> Butanoylphosphate + CoA in the cytosol. Butanoyl-Coa:Phosphate Butanoyltransferase (EC 2.3.1.19), encoded by ddf:DEFDS_1240 or efs:EFS1_1419.
- Butanal + NADH + H+ <=> n-Butanol + NAD in the cytosol. rxn02527 (EC 1.1.1.-), encoded by egv:EGCR1_11420.
- NADPH + H+ + Butanal <=> NADP + n-Butanol in the cytosol. ENZRXN-201-RXN (EC 1.1.1.-), encoded by egv:EGCR1_11420.
- NAD + CoA + Butanal <=> Butyryl-CoA + NADH + H+ in the cytosol. butanal dehydrogenase (EC 1.2.1.10, 1.2.1.57, 1.2.1.87), encoded by efl:EF62_2006 or efl:EF62_1273.
- (2S)-2-hydroxy-2-methyl-3-oxobutanoate + H+ => (-)-acetoin + CO2 in the cytosol. (S)-2-Hydroxy-2-Methyl-3-Oxobutanoate Carboxy-Lyase (EC 4.1.1.5), encoded by efa:EF1214.

Subsystem: Butanoate metabolism